One subsystem of Generic genome-scale metabolic model of Homo sapiens (QuantitativeBiology/ai-hackathon-humangem), a genome-scale metabolic model of Homo sapiens: 42 reactions and 50 genes.

1. Glycine Hydroxymethyltransferase, Mitochondrial, EC 2.1.2.1
   3-hydroxy-N6,N6,N6-trimethyl-L-lysine + H+ → 4-trimethylammoniobutanal + glycine  (mitochondria)
   Genes: SHMT2
   Evidence: PMID 627563

2. L-2-aminoadipate:2-oxoglutarate aminotransferase, EC 2.6.1.39
   2-oxoadipate + glutamate ⇌ AKG + L-2-aminoadipate  (cytosol)
   Genes: AADAT
   Evidence: PMID 8087205

3. trimethyllysine hydroxylase, epsilon (AKG), EC 1.14.11.8
   AKG + N6,N6,N6-trimethyl-L-lysine + O2 → 3-hydroxy-N6,N6,N6-trimethyl-L-lysine + CO2 + succinate  (cytosol)
   Genes: TMLHE

4. serine hydroxymethyltransferase (3-hydroxy-N6,N6,N6-trimethyl-L-lysine), EC 2.1.2.1
   3-hydroxy-N6,N6,N6-trimethyl-L-lysine + H+ → 4-trimethylammoniobutanal + glycine  (cytosol)
   Genes: SHMT1

5. 4-Trimethylammoniobutanal:NAD+ 1-oxidoreductase, EC 1.2.1.47
   4-trimethylammoniobutanal + H2O + NAD+ → gamma-butyrobetaine + 2 H+ + NADH  (cytosol)
   Genes: ALDH9A1

6. gamma-butyrobetaine hydroxylase (AKG), EC 1.14.11.1
   AKG + gamma-butyrobetaine + O2 → CO2 + L-carnitine + succinate  (cytosol)
   Genes: BBOX1

7. [procollagen]-L-lysine,2-oxoglutarate:oxygen oxidoreductase (5-hydroxylating), EC 1.14.11.4
   [protein]-L-lysine + AKG + O2 → CO2 + procollagen-5-hydroxy-L-lysine + succinate  (cytosol)
   Genes: PLOD1 or PLOD3 or PLOD2

8. UDP-alpha-D-galactose:procollagen-5-hydroxy-L-lysine D-galactosyltransferase, EC 2.4.1.50
   procollagen-5-hydroxy-L-lysine + UDP-galactose → 5-(D-galactosyloxy)-L-lysine-procollagen + H+ + UDP  (cytosol)
   Genes: PLOD3 or COLGALT1 or COLGALT2

9. UDPglucose:5-(D-galactosyloxy)-L-lysine-procollagen D-glucosyltransferase, EC 2.4.1.66
   5-(D-galactosyloxy)-L-lysine-procollagen + UDP-glucose → 1,2-D-glucosyl-5-D-(galactosyloxy)-L-lysine-procollagen + H+ + UDP  (cytosol)
   Genes: PLOD3

10. (S)-2-amino-6-oxohexanoate hydro-lyase (spontaneous), EC 1.14.17.1
   1-piperideine-6-carboxylate + H+ + H2O ⇌ 2-aminoadipate 6-semialdehyde  (cytosol)
   Evidence: PMID 3443096, 3443096, 7759508, 7759508, 9763470, 3443096, 7759508, 3443096, 9763470, 7759508, 3443096, 9763470, 7759508, 9763470, 3443096, 9763470, 7759508, 3443096, 3443096, 9763470, 7759508, 9763470, 7759508, 3443096, 9763470, 7759508, 3443096, 9763470, 7759508, 9763470

11. L-2-aminoadipate-6-semialdehyde:NAD+ 6-oxidoreductase, EC 1.2.1.31
   2-aminoadipate 6-semialdehyde + H2O + NAD+ → 2 H+ + L-2-aminoadipate + NADH  (cytosol)
   Genes: ALDH7A1
   Evidence: PMID 2160277

12. L-lysine:oxygen 2-oxidoreductase (deaminating)
   FAD + H2O + lysine → 6-amino-2-oxohexanoate + FADH2 + H+ + NH3  (peroxisome)

13. 6-amino-2-oxohexanoate to delta1-piperideine-2-carboxylate conversion
   6-amino-2-oxohexanoate → delta1-piperideine-2-carboxylate + H2O  (peroxisome)

14. L-pipecolate:NAD+ 2-oxidoreductase
   delta1-piperideine-2-carboxylate + H+ + NADH → L-pipecolate + NAD+  (peroxisome)

15. L-Pipecolate:oxygen 1,6-oxidoreductase, EC 1.5.3.1, 1.5.3.7
   FAD + L-pipecolate → 1-piperideine-6-carboxylate + FADH2 + H+  (peroxisome)
   Genes: PIPOX

16. [histone H3]-lysine(4) N-trimethyltransferase ([protein]-L-lysine), EC 2.1.1.354
   [protein]-L-lysine + SAM → H+ + histone-N6-methyl-L-lysine + SAH  (nucleus)
   Genes: (KMT2C and KMT2B) or (KMT2C and KMT2D) or SETD1A or SUV39H1 or DOT1L or EZH2 or EZH1 or NSD2 or KMT5B or ASH1L or KMT2A or KMT5C or SETDB2 or SETD1B or SETDB1 or SETD7 or NSD3 or SUV39H2 or NSD1 or SETMAR or EHMT1 or SETD2 or KMT5A or EHMT2

17. S-Adenosyl-L-methionine:histone-L-lysine N6-methyltransferase, EC 2.1.1.354
   H+ + histone-N6-methyl-L-lysine + SAH ⇌ histone-L-lysine + SAM  (nucleus)
   Genes: (KMT2C and KMT2B) or (KMT2C and KMT2D) or SETD1A or SUV39H1 or DOT1L or EZH2 or EZH1 or NSD2 or KMT5B or ASH1L or KMT2A or KMT5C or SETDB2 or SETD1B or SETDB1 or SETD7 or NSD3 or SUV39H2 or NSD1 or SETMAR or EHMT1 or SETD2 or KMT5A or SMYD3 or EHMT2

18. [histone H3]-lysine(4) N-trimethyltransferase (histone-N6-methyl-L-lysine), EC 2.1.1.354
   histone-N6-methyl-L-lysine + SAM → [protein]-N6,N6-dimethyl-L-lysine + H+ + SAH  (nucleus)
   Genes: (KMT2C and KMT2B) or (KMT2C and KMT2D) or SETD1A or SUV39H1 or DOT1L or EZH2 or EZH1 or NSD2 or KMT5B or ASH1L or KMT2A or KMT5C or SETDB2 or SETD1B or SETDB1 or SETD7 or NSD3 or SUV39H2 or NSD1 or SETMAR or EHMT1 or SETD2 or KMT5A or EHMT2

19. S-adenosyl-L-methionine:cytochrome-c-L-lysine N6-methyltransferase, EC 2.1.1.354
   [protein]-N6,N6-dimethyl-L-lysine + SAM → [protein]-N6,N6,N6-trimethyl-L-lysine + H+ + SAH  (nucleus)
   Genes: (KMT2C and KMT2B) or (KMT2C and KMT2D) or SETD1A or SUV39H1 or DOT1L or EZH2 or EZH1 or NSD2 or KMT5B or ASH1L or KMT2A or KMT5C or SETDB2 or SETD1B or SETDB1 or SETD7 or NSD3 or SUV39H2 or NSD1 or SETMAR or EHMT1 or SETD2 or KMT5A or EHMT2

20. signal peptidase I ([protein]-N6,N6,N6-trimethyl-L-lysine), EC 3.4.21.89, 3.4.-.-
   [protein]-N6,N6,N6-trimethyl-L-lysine + H2O → [protein] + H+ + N6,N6,N6-trimethyl-L-lysine  (endoplasmic reticulum)
   Genes: SPCS1 and SPCS2 and SPCS3 and SEC11A and SEC11C

21. Hydroxylation of 2-Oxoadipate, EC 1.1.1.172
   2-oxoadipate + H+ + NADH ⇌ NAD+ + 2-hydroxyadipic acid  (cytosol)
   Evidence: PMID 21962087

22. Hydrolysis of Acetyl-Lysine, EC 3.5.1.17
   H2O + Acetyl-L-Lysine ⇌ acetate + lysine  (cytosol)
   Evidence: PMID 21962087

23. [protein] to [protein]-L-lysine conversion
   [protein] + lysine → [protein]-L-lysine + H2O  (cytosol)

24. [histone H3]-lysine(4) N-trimethyltransferase ([protein]-L-lysine), EC 2.1.1.354
   [protein]-L-lysine + SAM → [protein]-N6-methyl-L-lysine + H+ + SAH  (cytosol)
   Genes: (KMT2C and KMT2B) or (KMT2C and KMT2D) or SETD1A or SUV39H1 or DOT1L or NSD2 or KMT5B or ASH1L or KMT2A or KMT5C or SETDB2 or SETD1B or SETDB1 or SETD7 or NSD3 or SUV39H2 or NSD1 or SETMAR or EHMT1 or SETD2 or KMT5A or SMYD3 or EHMT2

25. S-adenosyl-L-methionine:cytochrome-c-L-lysine N6-methyltransferase, EC 2.1.1.354
   [protein]-N6-methyl-L-lysine + SAM → [protein]-N6,N6-dimethyl-L-lysine + H+ + SAH  (cytosol)
   Genes: (KMT2C and KMT2B) or (KMT2C and KMT2D) or SETD1A or SUV39H1 or DOT1L or NSD2 or KMT5B or ASH1L or KMT2A or KMT5C or SETDB2 or SETD1B or SETDB1 or SETD7 or NSD3 or SUV39H2 or NSD1 or SETMAR or EHMT1 or SETD2 or KMT5A or SMYD3 or EHMT2

26. S-adenosyl-L-methionine:cytochrome-c-L-lysine N6-methyltransferase, EC 2.1.1.354
   [protein]-N6,N6-dimethyl-L-lysine + SAM → [protein]-N6,N6,N6-trimethyl-L-lysine + H+ + SAH  (cytosol)
   Genes: (KMT2C and KMT2B) or (KMT2C and KMT2D) or SETD1A or SUV39H1 or DOT1L or NSD2 or KMT5B or ASH1L or KMT2A or KMT5C or SETDB2 or SETD1B or SETDB1 or SETD7 or NSD3 or SUV39H2 or NSD1 or SETMAR or EHMT1 or SETD2 or KMT5A or SMYD3 or EHMT2

27. signal peptidase I ([protein]-N6,N6,N6-trimethyl-L-lysine), EC 3.4.21.89, 3.4.-.-
   [protein]-N6,N6,N6-trimethyl-L-lysine + H2O → [protein] + H+ + N6,N6,N6-trimethyl-L-lysine  (cytosol)
   Genes: SPCS1 and SPCS2 and SPCS3 and SEC11A and SEC11C

28. Formation of Homocitrulline, EC 2.1.3.8
   carbamoyl-phosphate + lysine ⇌ H+ + Pi + Homocitrulline  (cytosol)
   Evidence: PMID 21962087

29. Acetylation of Lysine
   acetyl-CoA + lysine → CoA + H+ + Acetyl-L-Lysine  (mitochondria)
   Evidence: PMID 21962087

30. N6-(L-1,3-Dicarboxypropyl)-L-lysine:NADP+ oxidoreductase (L-lysine-forming), EC 1.5.1.8
   AKG + H+ + lysine + NADPH → H2O + NADP+ + saccharopine  (mitochondria)
   Genes: AASS

31. N6-(L-1,3-Dicarboxypropyl)-L-lysine:NAD+ oxidoreductase, EC 1.5.1.9
   H2O + NAD+ + saccharopine → 2-aminoadipate 6-semialdehyde + glutamate + H+ + NADH  (mitochondria)
   Genes: AASS or SCCPDH
   Evidence: PMID 235294, 4774398

32. L-2-aminoadipate-6-semialdehyde:NAD+ 6-oxidoreductase, EC 1.2.1.31
   2-aminoadipate 6-semialdehyde + H2O + NAD+ → 2 H+ + L-2-aminoadipate + NADH  (mitochondria)
   Genes: ALDH7A1

33. L-2-aminoadipate:2-oxoglutarate aminotransferase, EC 2.6.1.39
   2-oxoadipate + glutamate ⇌ AKG + L-2-aminoadipate  (mitochondria)
   Genes: AADAT
   Evidence: PMID 8087205

34. N6-(L-1,3-Dicarboxypropyl)-L-lysine:NADP+ oxidoreductase, EC 1.5.1.10
   H2O + NADP+ + saccharopine → 2-aminoadipate 6-semialdehyde + glutamate + H+ + NADPH  (mitochondria)
   Genes: AASS
   Evidence: PMID 2117549

35. oxoglutarate dehydrogenase (succinyl-transferring) (lipoamide), EC 1.2.4.2
   lipoamide + 2-(4-carboxy-1-hydroxybutyl)thiamine diphosphate → S-glutaryldihydrolipoamide + thiamin-PP  (mitochondria)
   Genes: (OGDH and DLST) or (DHTKD1 and DLST)
   Evidence: PMID 28757203, 32160276

36. Glutaryl-CoA:dihydrolipoamide S-succinyltransferase, EC 2.3.1.61
   CoA + S-glutaryldihydrolipoamide → dihydrolipoamide + glutaryl-CoA  (mitochondria)
   Genes: DLST
   Evidence: PMID 9620315, 28757203, 32160276

37. glutaryl-CoA to trans-delta-2-glutaryl-CoA conversion
   FAD + glutaryl-CoA → FADH2 + trans-delta-2-glutaryl-CoA  (mitochondria)
   Evidence: PMID 16573641, 18348873, 16111821
   Note: https://www.springer.com/gp/book/9789400957800

38. AU RNA binding methylglutaconyl-CoA hydratase, EC 4.2.1.-
   H2O + trans-delta-2-glutaryl-CoA → 3-hydroxy-glutaryl-CoA  (mitochondria)
   Genes: AUH
   Evidence: PMID 16573641, 18348873, 16111821
   Note: https://www.springer.com/gp/book/9789400957800

39. Formation of 3-Hydroxy-Glutarate
   H2O + 3-hydroxy-glutaryl-CoA → CoA + H+ + 3-Hydroxy-Glutarate  (mitochondria)
   Evidence: PMID 16573641, 18348873, 16111821
   Note: https://www.springer.com/gp/book/9789400957800

40. Formation of glutaconyl-CoA
   FAD + glutaryl-CoA → FADH2 + glutaconyl-CoA  (mitochondria)
   Evidence: PMID 16573641, 18348873, 16111821, 15922108
   Note: https://www.springer.com/gp/book/9789400957800

41. Formation of Glutaconic Acid
   H2O + glutaconyl-CoA → CoA + H+ + Glutaconate  (mitochondria)
   Evidence: PMID 16573641, 18348873, 16111821, 15922108
   Note: https://www.springer.com/gp/book/9789400957800

42. 2-oxoadipate decarboxylation, EC 1.2.4.-
   2-oxoadipate + H+ + thiamin-PP → CO2 + 2-(4-carboxy-1-hydroxybutyl)thiamine diphosphate  (mitochondria)
   Genes: OGDH or DHTKD1
   Evidence: PMID 29752936

Subsystem: Lysine metabolism